Metabolic pathways - Klebsiella pneumoniae subsp. pneumoniae KPNIH29 (part 2 of 11)
KEGG pathway kpv01100
Organism: Klebsiella pneumoniae subsp. pneumoniae KPNIH29 (Prokaryotes > Bacteria > Enterobacteria > Klebsiella)
Genes are placed on KEGG's reference pathway by orthology. The organism may not use every step.
Only part of this genome's gene assignments is listed here.

De novo purine biosynthesis, PRPP + glutamine => IMP (module M00048, complete in this genome):
Step 6: Aminoimidazole ribotide <=> 5-Carboxyamino-1-(5-phospho-D-ribosyl)imidazole. ATP + Aminoimidazole ribotide + HCO3- <=> ADP + Orthophosphate + 5-Carboxyamino-1-(5-phospho-D-ribosyl)imidazole (R07404, EC 6.3.4.18). Catalysed by 5-(carboxyamino)imidazole ribonucleotide synthase: KPNIH29_06330.
Step 7: 5-Carboxyamino-1-(5-phospho-D-ribosyl)imidazole <=> 1-(5-Phospho-D-ribosyl)-5-amino-4-imidazolecarboxylate (R07405, EC 5.4.99.18). Catalysed by 5-(carboxyamino)imidazole ribonucleotide mutase: purE (KPNIH29_06335).
Step 8: 1-(5-Phospho-D-ribosyl)-5-amino-4-imidazolecarboxylate <=> 1-(5'-Phosphoribosyl)-5-amino-4-(N-succinocarboxamide)-imidazole. ATP + 1-(5-Phospho-D-ribosyl)-5-amino-4-imidazolecarboxylate + L-Aspartate <=> ADP + Orthophosphate + 1-(5'-Phosphoribosyl)-5-amino-4-(N-succinocarboxamide)-imidazole (R04591, EC 6.3.2.6). Catalysed by phosphoribosylaminoimidazole-succinocarboxamide synthase: KPNIH29_19415.
Step 9: 1-(5'-Phosphoribosyl)-5-amino-4-(N-succinocarboxamide)-imidazole <=> 1-(5'-Phosphoribosyl)-5-amino-4-imidazolecarboxamide. 1-(5'-Phosphoribosyl)-5-amino-4-(N-succinocarboxamide)-imidazole <=> Fumarate + 1-(5'-Phosphoribosyl)-5-amino-4-imidazolecarboxamide (R04559, EC 4.3.2.2). Catalysed by adenylosuccinate lyase: KPNIH29_10095.
Step 10: 1-(5'-Phosphoribosyl)-5-amino-4-imidazolecarboxamide <=> 1-(5'-Phosphoribosyl)-5-formamido-4-imidazolecarboxamide. 10-Formyltetrahydrofolate + 1-(5'-Phosphoribosyl)-5-amino-4-imidazolecarboxamide <=> Tetrahydrofolate + 1-(5'-Phosphoribosyl)-5-formamido-4-imidazolecarboxamide (R04560, EC 2.1.2.3). Catalysed by phosphoribosylaminoimidazolecarboxamide formyltransferase / IMP cyclohydrolase: purH (KPNIH29_01220).
Step 11: 1-(5'-Phosphoribosyl)-5-formamido-4-imidazolecarboxamide <=> IMP. IMP + H2O <=> 1-(5'-Phosphoribosyl)-5-formamido-4-imidazolecarboxamide (R01127, EC 3.5.4.10). Catalysed by phosphoribosylaminoimidazolecarboxamide formyltransferase / IMP cyclohydrolase: purH.

Pentose phosphate pathway (Pentose phosphate cycle) (module M00004, complete in this genome):
Step 1: beta-D-Glucose 6-phosphate <=> D-Glucono-1,5-lactone 6-phosphate. beta-D-Glucose 6-phosphate + NADP+ <=> D-Glucono-1,5-lactone 6-phosphate + NADPH + H+ (R02736, EC 1.1.1.363, 1.1.1.49). Catalysed by glucose-6-phosphate 1-dehydrogenase: KPNIH29_16835. Alternatively: beta-D-Glucose 6-phosphate + NAD+ <=> D-Glucono-1,5-lactone 6-phosphate + NADH + H+ (R10907, EC 1.1.1.363). Catalysed by glucose-6-phosphate 1-dehydrogenase: KPNIH29_16835.
Step 2: D-Glucono-1,5-lactone 6-phosphate <=> 6-Phospho-D-gluconate. D-Glucono-1,5-lactone 6-phosphate + H2O <=> 6-Phospho-D-gluconate (R02035, EC 3.1.1.31). Catalysed by 6-phosphogluconolactonase: KPNIH29_08245.
Step 3: 6-Phospho-D-gluconate <=> D-Ribulose 5-phosphate. 6-Phospho-D-gluconate + NADP+ <=> D-Ribulose 5-phosphate + CO2 + NADPH + H+ (R01528, EC 1.1.1.44). Catalysed by 6-phosphogluconate dehydrogenase: KPNIH29_17785. Alternatively: 6-Phospho-D-gluconate + NAD+ <=> D-Ribulose 5-phosphate + CO2 + NADH + H+ (R10221, EC 1.1.1.343). Catalysed by 6-phosphogluconate dehydrogenase: KPNIH29_17785.
Step 4: D-Ribulose 5-phosphate <=> D-Xylulose 5-phosphate (R01529, EC 5.1.3.1). Catalysed by ribulose-phosphate 3-epimerase: KPNIH29_24305.
Step 5: From the product of step 3: D-Ribulose 5-phosphate <=> D-Ribose 5-phosphate. D-Ribose 5-phosphate <=> D-Ribulose 5-phosphate (R01056, EC 5.3.1.6). Catalysed by ribose 5-phosphate isomerase A: KPNIH29_22225; ribose 5-phosphate isomerase B: KPNIH29_10020.
Step 6: D-Ribose 5-phosphate + D-Xylulose 5-phosphate <=> Sedoheptulose 7-phosphate + D-Glyceraldehyde 3-phosphate. Sedoheptulose 7-phosphate + D-Glyceraldehyde 3-phosphate <=> D-Ribose 5-phosphate + D-Xylulose 5-phosphate (R01641, EC 2.2.1.1). Catalysed by transketolase: KPNIH29_07300, KPNIH29_07305, KPNIH29_08515, KPNIH29_08520, KPNIH29_10030, KPNIH29_19360, KPNIH29_22270.
Step 7: Sedoheptulose 7-phosphate + D-Glyceraldehyde 3-phosphate <=> D-Erythrose 4-phosphate + D-Fructose 6-phosphate (R08575, EC 2.2.1.2). Catalysed by transaldolase: KPNIH29_03890, KPNIH29_10025, KPNIH29_19355.
Step 8: D-Erythrose 4-phosphate + D-Xylulose 5-phosphate <=> D-Fructose 6-phosphate + D-Glyceraldehyde 3-phosphate. D-Fructose 6-phosphate + D-Glyceraldehyde 3-phosphate <=> D-Erythrose 4-phosphate + D-Xylulose 5-phosphate (R01067, EC 2.2.1.1). Catalysed by transketolase: KPNIH29_07300, KPNIH29_07305, KPNIH29_08515, KPNIH29_08520, KPNIH29_10030, KPNIH29_19360, KPNIH29_22270.
Step 9: D-Fructose 6-phosphate <=> alpha-D-Glucose 6-phosphate. alpha-D-Glucose 6-phosphate <=> D-Fructose 6-phosphate (R13199, EC 5.3.1.9). Catalysed by glucose-6-phosphate isomerase: pgi (KPNIH29_01315).
Step 10: alpha-D-Glucose 6-phosphate <=> beta-D-Glucose 6-phosphate (R02739, EC 5.1.3.15, 5.3.1.9). Catalysed by glucose-6-phosphate 1-epimerase: KPNIH29_10685; glucose-6-phosphate isomerase: pgi.

Valine/isoleucine biosynthesis, pyruvate => valine / 2-oxobutanoate => isoleucine (module M00019, complete in this genome):
Step 1: Pyruvate <=> (S)-2-Acetolactate. (S)-2-Acetolactate + CO2 <=> 2 Pyruvate (R00226, EC 2.2.1.6). Catalysed by acetolactate synthase I/II/III large subunit: KPNIH29_00590, KPNIH29_04240, KPNIH29_15220, KPNIH29_20900, KPNIH29_22285, KPNIH29_26035; acetolactate synthase I/III small subunit: ilvH (KPNIH29_04245), KPNIH29_26030; acetolactate synthase II small subunit: ilvM (KPNIH29_00595).
Step 2: (S)-2-Acetolactate <=> 3-Hydroxy-3-methyl-2-oxobutanoic acid (R05071, EC 1.1.1.86). Catalysed by ketol-acid reductoisomerase: KPNIH29_00620.
Step 3: 3-Hydroxy-3-methyl-2-oxobutanoic acid => (R)-2,3-Dihydroxy-3-methylbutanoate. (R)-2,3-Dihydroxy-3-methylbutanoate + NADP+ <=> 3-Hydroxy-3-methyl-2-oxobutanoic acid + NADPH + H+ (R04440, EC 1.1.1.86). Catalysed by ketol-acid reductoisomerase: KPNIH29_00620.
- Alternative to steps 2-3: (S)-2-Acetolactate => (R)-2,3-Dihydroxy-3-methylbutanoate. (R)-2,3-Dihydroxy-3-methylbutanoate + NADP+ <=> (S)-2-Acetolactate + NADPH + H+ (R04439, EC 1.1.1.86). Catalysed by ketol-acid reductoisomerase: KPNIH29_00620.
Step 4: (R)-2,3-Dihydroxy-3-methylbutanoate <=> 3-Methyl-2-oxobutanoic acid. (R)-2,3-Dihydroxy-3-methylbutanoate <=> 3-Methyl-2-oxobutanoic acid + H2O (R04441, EC 4.2.1.9). Catalysed by dihydroxy-acid dehydratase: KPNIH29_00605.
Step 5: 3-Methyl-2-oxobutanoic acid <=> L-Valine. L-Valine + 2-Oxoglutarate <=> 3-Methyl-2-oxobutanoic acid + L-Glutamate (R01214, EC 2.6.1.42). Catalysed by branched-chain amino acid aminotransferase: KPNIH29_00600.
Step 6: New starting compound: 2-Oxobutanoate <=> (S)-2-Aceto-2-hydroxybutanoate. Pyruvate + 2-Oxobutanoate <=> (S)-2-Aceto-2-hydroxybutanoate + CO2 (R08648, EC 2.2.1.6). Catalysed by acetolactate synthase I/II/III large subunit: KPNIH29_00590, KPNIH29_04240, KPNIH29_15220, KPNIH29_20900, KPNIH29_22285, KPNIH29_26035; acetolactate synthase I/III small subunit: ilvH, KPNIH29_26030; acetolactate synthase II small subunit: ilvM.
Step 7: (S)-2-Aceto-2-hydroxybutanoate <=> (R)-3-Hydroxy-3-methyl-2-oxopentanoate (R05069, EC 1.1.1.86). Catalysed by ketol-acid reductoisomerase: KPNIH29_00620.
Step 8: (R)-3-Hydroxy-3-methyl-2-oxopentanoate => (R)-2,3-Dihydroxy-3-methylpentanoate. (R)-2,3-Dihydroxy-3-methylpentanoate + NADP+ <=> (R)-3-Hydroxy-3-methyl-2-oxopentanoate + NADPH + H+ (R05068, EC 1.1.1.86). Catalysed by ketol-acid reductoisomerase: KPNIH29_00620.
Step 9: (R)-2,3-Dihydroxy-3-methylpentanoate <=> (S)-3-Methyl-2-oxopentanoic acid. (R)-2,3-Dihydroxy-3-methylpentanoate <=> (S)-3-Methyl-2-oxopentanoic acid + H2O (R05070, EC 4.2.1.9). Catalysed by dihydroxy-acid dehydratase: KPNIH29_00605.
Step 10: (S)-3-Methyl-2-oxopentanoic acid <=> L-Isoleucine. L-Isoleucine + 2-Oxoglutarate <=> (S)-3-Methyl-2-oxopentanoic acid + L-Glutamate (R02199, EC 2.6.1.42). Catalysed by branched-chain amino acid aminotransferase: KPNIH29_00600.

Methionine salvage pathway (module M00034, complete in this genome):
Step 1: L-Methionine <=> S-Adenosyl-L-methionine. Orthophosphate + Diphosphate + S-Adenosyl-L-methionine <=> ATP + L-Methionine + H2O (R00177, EC 2.5.1.6). Catalysed by S-adenosylmethionine synthetase: KPNIH29_22375.
Step 2: S-Adenosyl-L-methionine <=> S-Adenosylmethioninamine. S-Adenosyl-L-methionine + H+ <=> S-Adenosylmethioninamine + CO2 (R00178, EC 4.1.1.50). Catalysed by S-adenosylmethionine decarboxylase: KPNIH29_04475.
Step 3: S-Adenosylmethioninamine <=> 5'-Methylthioadenosine. S-Adenosylmethioninamine + Putrescine <=> 5'-Methylthioadenosine + Spermidine (R01920, EC 2.5.1.16). Catalysed by spermidine synthase: KPNIH29_04480.
Step 4: 5'-Methylthioadenosine <=> 5-Methylthio-D-ribose. 5'-Methylthioadenosine + H2O <=> Adenine + 5-Methylthio-D-ribose (R01401, EC 3.2.2.9). Catalysed by adenosylhomocysteine nucleosidase: KPNIH29_04740.
Step 5: 5-Methylthio-D-ribose <=> S-Methyl-5-thio-D-ribose 1-phosphate. ATP + 5-Methylthio-D-ribose <=> ADP + S-Methyl-5-thio-D-ribose 1-phosphate (R04143, EC 2.7.1.100). Catalysed by 5-methylthioribose kinase: KPNIH29_07475.
- Alternative to steps 4-5: 5'-Methylthioadenosine <=> S-Methyl-5-thio-D-ribose 1-phosphate. 5'-Methylthioadenosine + Orthophosphate <=> Adenine + S-Methyl-5-thio-D-ribose 1-phosphate (R01402, EC 2.4.2.28). Catalysed by purine-nucleoside/S-methyl-5'-thioadenosine phosphorylase / adenosine deaminase: KPNIH29_15490, KPNIH29_19965.
Step 6: S-Methyl-5-thio-D-ribose 1-phosphate <=> S-Methyl-5-thio-D-ribulose 1-phosphate (R04420, EC 5.3.1.23). Catalysed by methylthioribose-1-phosphate isomerase: KPNIH29_07480.
Step 7: S-Methyl-5-thio-D-ribulose 1-phosphate <=> 2,3-Diketo-5-methylthiopentyl-1-phosphate. S-Methyl-5-thio-D-ribulose 1-phosphate <=> 2,3-Diketo-5-methylthiopentyl-1-phosphate + H2O (R07392, EC 4.2.1.109). Catalysed by methylthioribulose-1-phosphate dehydratase: KPNIH29_07520.
Step 8: 2,3-Diketo-5-methylthiopentyl-1-phosphate <=> 2-Hydroxy-3-keto-5-methylthiopentenyl-1-phosphate. Reaction R07393.
Step 9: 2-Hydroxy-3-keto-5-methylthiopentenyl-1-phosphate <=> 1,2-Dihydroxy-5-(methylthio)pent-1-en-3-one. Reaction R07394.
- Alternative to steps 8-9: 2,3-Diketo-5-methylthiopentyl-1-phosphate <=> 1,2-Dihydroxy-5-(methylthio)pent-1-en-3-one. 2,3-Diketo-5-methylthiopentyl-1-phosphate + H2O <=> 1,2-Dihydroxy-5-(methylthio)pent-1-en-3-one + Orthophosphate (R07395, EC 3.1.3.77). Catalysed by enolase-phosphatase E1: KPNIH29_07570.
Step 10: 1,2-Dihydroxy-5-(methylthio)pent-1-en-3-one <=> 4-Methylthio-2-oxobutanoic acid. 1,2-Dihydroxy-5-(methylthio)pent-1-en-3-one + Oxygen <=> 4-Methylthio-2-oxobutanoic acid + Formate (R07364, EC 1.13.11.54). Catalysed by 1,2-dihydroxy-3-keto-5-methylthiopentene dioxygenase: KPNIH29_07565.
Step 11: 4-Methylthio-2-oxobutanoic acid => L-Methionine. 4-Methylthio-2-oxobutanoic acid + L-Glutamate <=> L-Methionine + 2-Oxoglutarate (R07396, EC 2.6.1.57). Catalysed by aromatic-amino-acid transaminase: KPNIH29_01465, KPNIH29_11585. Alternatively: L-Glutamine + 4-Methylthio-2-oxobutanoic acid <=> 2-Oxoglutaramate + L-Methionine (R12507, EC 2.6.1.117). Catalysed by L-glutamine---4-(methylsulfanyl)-2-oxobutanoate aminotransferase: KPNIH29_11565.

Heme biosynthesis, plants and bacteria, glutamate => heme (module M00121, complete in this genome):
Step 1: L-Glutamate <=> L-Glutamyl-tRNA(Glu). tRNA(Glu) + L-Glutamate + ATP <=> L-Glutamyl-tRNA(Glu) + Diphosphate + AMP (R05578, EC 6.1.1.17). Catalysed by glutamyl-tRNA synthetase: gltX (KPNIH29_19095).
Step 2: L-Glutamyl-tRNA(Glu) <=> (S)-4-Amino-5-oxopentanoate. L-Glutamyl-tRNA(Glu) + NADPH + H+ <=> (S)-4-Amino-5-oxopentanoate + tRNA(Glu) + NADP+ (R04109, EC 1.2.1.70). Catalysed by glutamyl-tRNA reductase: hemA (KPNIH29_16150).
Step 3: (S)-4-Amino-5-oxopentanoate <=> 5-Aminolevulinate. 5-Aminolevulinate <=> (S)-4-Amino-5-oxopentanoate (R02272, EC 5.4.3.8). Catalysed by glutamate-1-semialdehyde 2,1-aminomutase: KPNIH29_04715.
Step 4: 5-Aminolevulinate <=> Porphobilinogen. 2 5-Aminolevulinate <=> Porphobilinogen + 2 H2O (R00036, EC 4.2.1.24). Catalysed by porphobilinogen synthase: KPNIH29_05490.
Step 5: Porphobilinogen <=> Hydroxymethylbilane. 4 Porphobilinogen + H2O <=> Hydroxymethylbilane + 4 Ammonia (R00084, EC 2.5.1.61). Catalysed by hydroxymethylbilane synthase: hemC (KPNIH29_00780).
Step 6: Hydroxymethylbilane <=> Uroporphyrinogen III. Hydroxymethylbilane <=> Uroporphyrinogen III + H2O (R03165, EC 4.2.1.75). Catalysed by uroporphyrinogen-III synthase: hemD (KPNIH29_00775).
Step 7: Uroporphyrinogen III <=> Coproporphyrinogen III. Uroporphyrinogen III <=> Coproporphyrinogen III + 4 CO2 (R03197, EC 4.1.1.37). Catalysed by uroporphyrinogen decarboxylase: hemE (KPNIH29_01170).
Step 8: Coproporphyrinogen III <=> Protoporphyrinogen IX. Coproporphyrinogen III + Oxygen <=> Protoporphyrinogen IX + 2 CO2 + 2 H2O (R03220, EC 1.3.3.3). Catalysed by coproporphyrinogen III oxidase: KPNIH29_19260. Alternatively: Coproporphyrinogen III + 2 S-Adenosyl-L-methionine <=> Protoporphyrinogen IX + 2 CO2 + 2 L-Methionine + 2 5'-Deoxyadenosine (R06895, EC 1.3.98.3). Catalysed by oxygen-independent coproporphyrinogen III oxidase: KPNIH29_00140.
Step 9: Protoporphyrinogen IX <=> Protoporphyrin. Protoporphyrinogen IX + 3 Quinone <=> Protoporphyrin + 3 Hydroquinone (R09489, EC 1.3.5.3). Catalysed by menaquinone-dependent protoporphyrinogen oxidase: hemG (KPNIH29_00995).
Step 10: Protoporphyrin <=> Heme. Protoporphyrin + Fe2+ <=> Heme + 2 H+ (R00310, EC 4.98.1.1). Catalysed by protoporphyrin/coproporphyrin ferrochelatase: KPNIH29_06215.

Histidine biosynthesis, PRPP => histidine (module M00026, complete in this genome):
Step 1: 5-Phospho-alpha-D-ribose 1-diphosphate <=> 1-(5-Phospho-D-ribosyl)-ATP. 1-(5-Phospho-D-ribosyl)-ATP + Diphosphate <=> ATP + 5-Phospho-alpha-D-ribose 1-diphosphate (R01071, EC 2.4.2.17). Catalysed by ATP phosphoribosyltransferase: hisG (KPNIH29_17635).
Step 2: 1-(5-Phospho-D-ribosyl)-ATP <=> Phosphoribosyl-AMP. 1-(5-Phospho-D-ribosyl)-ATP + H2O <=> Phosphoribosyl-AMP + Diphosphate (R04035, EC 3.6.1.31). Catalysed by phosphoribosyl-AMP cyclohydrolase / phosphoribosyl-ATP pyrophosphohydrolase: KPNIH29_17670.
Step 3: Phosphoribosyl-AMP <=> 5-(5-Phospho-D-ribosylaminoformimino)-1-(5-phosphoribosyl)-imidazole-4-carboxamide. Phosphoribosyl-AMP + H2O <=> 5-(5-Phospho-D-ribosylaminoformimino)-1-(5-phosphoribosyl)-imidazole-4-carboxamide (R04037, EC 3.5.4.19). Catalysed by phosphoribosyl-AMP cyclohydrolase / phosphoribosyl-ATP pyrophosphohydrolase: KPNIH29_17670.
Step 4: 5-(5-Phospho-D-ribosylaminoformimino)-1-(5-phosphoribosyl)-imidazole-4-carboxamide <=> N-(5'-Phospho-D-1'-ribulosylformimino)-5-amino-1-(5''-phospho-D-ribosyl)-4-imidazolecarboxamide (R04640, EC 5.3.1.16). Catalysed by phosphoribosylformimino-5-aminoimidazole carboxamide ribotide isomerase: KPNIH29_17660.
Step 5: N-(5'-Phospho-D-1'-ribulosylformimino)-5-amino-1-(5''-phospho-D-ribosyl)-4-imidazolecarboxamide <=> D-erythro-1-(Imidazol-4-yl)glycerol 3-phosphate. N-(5'-Phospho-D-1'-ribulosylformimino)-5-amino-1-(5''-phospho-D-ribosyl)-4-imidazolecarboxamide + L-Glutamine <=> D-erythro-1-(Imidazol-4-yl)glycerol 3-phosphate + 1-(5'-Phosphoribosyl)-5-amino-4-imidazolecarboxamide + L-Glutamate (R04558, EC 4.3.2.10). Catalysed by imidazole glycerol-phosphate synthase subunit HisF: KPNIH29_17665; imidazole glycerol-phosphate synthase subunit HisH: hisH (KPNIH29_17655).
Step 6: D-erythro-1-(Imidazol-4-yl)glycerol 3-phosphate <=> 3-(Imidazol-4-yl)-2-oxopropyl phosphate. D-erythro-1-(Imidazol-4-yl)glycerol 3-phosphate <=> 3-(Imidazol-4-yl)-2-oxopropyl phosphate + H2O (R03457, EC 4.2.1.19). Catalysed by imidazoleglycerol-phosphate dehydratase / histidinol-phosphatase: KPNIH29_17650.
Step 7: 3-(Imidazol-4-yl)-2-oxopropyl phosphate <=> L-Histidinol phosphate. L-Histidinol phosphate + 2-Oxoglutarate <=> 3-(Imidazol-4-yl)-2-oxopropyl phosphate + L-Glutamate (R03243, EC 2.6.1.9). Catalysed by histidinol-phosphate aminotransferase: KPNIH29_17645.
Step 8: L-Histidinol phosphate <=> L-Histidinol. L-Histidinol phosphate + H2O <=> L-Histidinol + Orthophosphate (R03013, EC 3.1.3.15). Catalysed by imidazoleglycerol-phosphate dehydratase / histidinol-phosphatase: KPNIH29_17650.
Step 9: L-Histidinol <=> L-Histidinal. L-Histidinol + NAD+ <=> L-Histidinal + NADH + H+ (R03012, EC 1.1.1.23). Catalysed by histidinol dehydrogenase: hisD (KPNIH29_17640).
Step 10: L-Histidinal <=> L-Histidine. L-Histidinal + H2O + NAD+ <=> L-Histidine + NADH + H+ (R01163, EC 1.1.1.23). Catalysed by histidinol dehydrogenase: hisD.

KDO2-lipid A biosynthesis, Raetz pathway, LpxL-LpxM type (module M00060, complete in this genome):
Step 1: UDP-N-acetyl-alpha-D-glucosamine <=> UDP-3-O-(3-hydroxytetradecanoyl)-N-acetylglucosamine. (3R)-3-Hydroxytetradecanoyl-[acyl-carrier protein] + UDP-N-acetyl-alpha-D-glucosamine <=> Acyl-carrier protein + UDP-3-O-(3-hydroxytetradecanoyl)-N-acetylglucosamine (R04567, EC 2.3.1.129). Catalysed by UDP-N-acetylglucosamine acyltransferase: KPNIH29_04840.
Step 2: UDP-3-O-(3-hydroxytetradecanoyl)-N-acetylglucosamine <=> UDP-3-O-(3-hydroxytetradecanoyl)-D-glucosamine. UDP-3-O-(3-hydroxytetradecanoyl)-N-acetylglucosamine + H2O <=> UDP-3-O-(3-hydroxytetradecanoyl)-D-glucosamine + Acetate (R04587, EC 3.5.1.108). Catalysed by UDP-3-O-[3-hydroxymyristoyl] N-acetylglucosamine deacetylase: lpxC (KPNIH29_04330).
Step 3: UDP-3-O-(3-hydroxytetradecanoyl)-D-glucosamine <=> UDP-2,3-bis(3-hydroxytetradecanoyl)glucosamine. UDP-3-O-(3-hydroxytetradecanoyl)-D-glucosamine + (3R)-3-Hydroxytetradecanoyl-[acyl-carrier protein] <=> UDP-2,3-bis(3-hydroxytetradecanoyl)glucosamine + Acyl-carrier protein (R04550, EC 2.3.1.191). Catalysed by UDP-3-O-[3-hydroxymyristoyl] glucosamine N-acyltransferase: lpxD (KPNIH29_04830).
Step 4: UDP-2,3-bis(3-hydroxytetradecanoyl)glucosamine <=> Lipid X. UDP-2,3-bis(3-hydroxytetradecanoyl)glucosamine + H2O <=> UMP + Lipid X (R04549, EC 3.6.1.54). Catalysed by UDP-2,3-diacylglucosamine hydrolase: KPNIH29_06345.
Step 5: UDP-2,3-bis(3-hydroxytetradecanoyl)glucosamine + Lipid X <=> Lipid A disaccharide. UDP-2,3-bis(3-hydroxytetradecanoyl)glucosamine + Lipid X <=> UDP + Lipid A disaccharide (R04606, EC 2.4.1.182). Catalysed by lipid-A-disaccharide synthase: lpxB (KPNIH29_04845).
Step 6: Lipid A disaccharide <=> 2,3,2'3'-Tetrakis(3-hydroxytetradecanoyl)-D-glucosaminyl-1,6-beta-D-glucosamine 1,4'-bisphosphate. ATP + Lipid A disaccharide <=> ADP + 2,3,2'3'-Tetrakis(3-hydroxytetradecanoyl)-D-glucosaminyl-1,6-beta-D-glucosamine 1,4'-bisphosphate (R04657, EC 2.7.1.130). Catalysed by tetraacyldisaccharide 4'-kinase: lpxK (KPNIH29_09130).
Step 7: 2,3,2'3'-Tetrakis(3-hydroxytetradecanoyl)-D-glucosaminyl-1,6-beta-D-glucosamine 1,4'-bisphosphate <=> 3-Deoxy-D-manno-octulosonyl-lipid IV(A). 2,3,2'3'-Tetrakis(3-hydroxytetradecanoyl)-D-glucosaminyl-1,6-beta-D-glucosamine 1,4'-bisphosphate + CMP-3-deoxy-D-manno-octulosonate <=> 3-Deoxy-D-manno-octulosonyl-lipid IV(A) + CMP (R04658, EC 2.4.99.12). Catalysed by 3-deoxy-D-manno-octulosonic-acid transferase: KPNIH29_25415.
Step 8: 3-Deoxy-D-manno-octulosonyl-lipid IV(A) <=> KDO2-lipid IVA. 3-Deoxy-D-manno-octulosonyl-lipid IV(A) + CMP-3-deoxy-D-manno-octulosonate <=> KDO2-lipid IVA + CMP (R05074, EC 2.4.99.13). Catalysed by 3-deoxy-D-manno-octulosonic-acid transferase: KPNIH29_25415.
Step 9: KDO2-lipid IVA <=> Lauroyl-KDO2-lipid IV(A). Dodecanoyl-[acyl-carrier protein] + KDO2-lipid IVA <=> Lauroyl-KDO2-lipid IV(A) + Acyl-carrier protein (R05146, EC 2.3.1.241). Catalysed by Kdo2-lipid IVA lauroyltransferase/acyltransferase: KPNIH29_06730, KPNIH29_09715.
Step 10: Lauroyl-KDO2-lipid IV(A) <=> KDO2-lipid A. Tetradecanoyl-[acp] + Lauroyl-KDO2-lipid IV(A) <=> KDO2-lipid A + Acyl-carrier protein (R05075, EC 2.3.1.243). Catalysed by lauroyl-Kdo2-lipid IVA myristoyltransferase: KPNIH29_16855.

Glycolysis (Embden-Meyerhof pathway), glucose => pyruvate (module M00001, complete in this genome):
Step 1: alpha-D-Glucose <=> alpha-D-Glucose 6-phosphate. ATP + alpha-D-Glucose <=> ADP + alpha-D-Glucose 6-phosphate (R01786, EC 2.7.1.2). Catalysed by glucokinase: glk (KPNIH29_19015).
Step 2: alpha-D-Glucose 6-phosphate <=> D-Fructose 6-phosphate. Reaction R13199 (pgi), as in step 9 of module M00004.
Step 3: D-Fructose 6-phosphate <=> D-Fructose 1,6-bisphosphate. ATP + D-Fructose 6-phosphate <=> ADP + D-Fructose 1,6-bisphosphate (R00756, EC 2.7.1.11). Catalysed by 6-phosphofructokinase 1: KPNIH29_00360; 6-phosphofructokinase 2: KPNIH29_15860.
Step 4: D-Fructose 1,6-bisphosphate <=> Glycerone phosphate + D-Glyceraldehyde 3-phosphate (R01068, EC 4.1.2.13). Catalysed by fructose-bisphosphate aldolase, class II: KPNIH29_05655, KPNIH29_22255; fructose-bisphosphate aldolase, class I: KPNIH29_18010.
Step 5: Glycerone phosphate <=> D-Glyceraldehyde 3-phosphate. D-Glyceraldehyde 3-phosphate <=> Glycerone phosphate (R01015, EC 5.3.1.1). Catalysed by triosephosphate isomerase (TIM): KPNIH29_25600.
Step 6: D-Glyceraldehyde 3-phosphate <=> 3-Phospho-D-glyceroyl phosphate. D-Glyceraldehyde 3-phosphate + Orthophosphate + NAD+ <=> 3-Phospho-D-glyceroyl phosphate + NADH + H+ (R01061, EC 1.2.1.12). Catalysed by glyceraldehyde 3-phosphate dehydrogenase (phosphorylating): KPNIH29_10690, KPNIH29_11950, KPNIH29_13335.
Step 7: 3-Phospho-D-glyceroyl phosphate <=> 3-Phospho-D-glycerate. ATP + 3-Phospho-D-glycerate <=> ADP + 3-Phospho-D-glyceroyl phosphate (R01512, EC 2.7.2.3). Catalysed by phosphoglycerate kinase: KPNIH29_22260.
Step 8: 3-Phospho-D-glycerate <=> 2-Phospho-D-glycerate. 2-Phospho-D-glycerate <=> 3-Phospho-D-glycerate (R01518, EC 5.4.2.11, 5.4.2.12). Catalysed by 2,3-bisphosphoglycerate-dependent phosphoglycerate mutase: gpmA (KPNIH29_08180); 2,3-bisphosphoglycerate-independent phosphoglycerate mutase: KPNIH29_25330; 2,3-bisphosphoglycerate-dependent phosphoglycerate mutase: KPNIH29_03815.
Step 9: 2-Phospho-D-glycerate <=> Phosphoenolpyruvate. 2-Phospho-D-glycerate <=> Phosphoenolpyruvate + H2O (R00658, EC 4.2.1.11). Catalysed by enolase 1/2/3: eno (KPNIH29_21090).
Step 10: Phosphoenolpyruvate <=> Pyruvate. ATP + Pyruvate <=> ADP + Phosphoenolpyruvate (R00200, EC 2.7.1.40). Catalysed by pyruvate kinase: KPNIH29_15590, KPNIH29_16850.

Lysine biosynthesis, succinyl-DAP pathway, aspartate => lysine (module M00016, complete in this genome):
Step 1: L-Aspartate <=> 4-Phospho-L-aspartate. ATP + L-Aspartate <=> ADP + 4-Phospho-L-aspartate (R00480, EC 2.7.2.4). Catalysed by aspartate kinase: KPNIH29_01310; bifunctional aspartokinase / homoserine dehydrogenase 1: thrA (KPNIH29_03860); bifunctional aspartokinase / homoserine dehydrogenase 2: metL (KPNIH29_00420).
Step 2: 4-Phospho-L-aspartate <=> L-Aspartate 4-semialdehyde. L-Aspartate 4-semialdehyde + Orthophosphate + NADP+ <=> 4-Phospho-L-aspartate + NADPH + H+ (R02291, EC 1.2.1.11). Catalysed by aspartate-semialdehyde dehydrogenase: KPNIH29_13695, KPNIH29_24520.
Step 3: L-Aspartate 4-semialdehyde <=> (2S,4S)-4-Hydroxy-2,3,4,5-tetrahydrodipicolinate. L-Aspartate 4-semialdehyde + Pyruvate <=> (2S,4S)-4-Hydroxy-2,3,4,5-tetrahydrodipicolinate + H2O (R10147, EC 4.3.3.7). Catalysed by 4-hydroxy-tetrahydrodipicolinate synthase: KPNIH29_17045, KPNIH29_19425.
Step 4: (2S,4S)-4-Hydroxy-2,3,4,5-tetrahydrodipicolinate <=> 2,3,4,5-Tetrahydrodipicolinate. 2,3,4,5-Tetrahydrodipicolinate + NAD+ + H2O <=> (2S,4S)-4-Hydroxy-2,3,4,5-tetrahydrodipicolinate + NADH + H+ (R04198, EC 1.17.1.8). Catalysed by 4-hydroxy-tetrahydrodipicolinate reductase: KPNIH29_03995. Alternatively: 2,3,4,5-Tetrahydrodipicolinate + NADP+ + H2O <=> (2S,4S)-4-Hydroxy-2,3,4,5-tetrahydrodipicolinate + NADPH + H+ (R04199, EC 1.17.1.8). Catalysed by 4-hydroxy-tetrahydrodipicolinate reductase: KPNIH29_03995.
Step 5: 2,3,4,5-Tetrahydrodipicolinate <=> N-Succinyl-2-L-amino-6-oxoheptanedioate. Succinyl-CoA + 2,3,4,5-Tetrahydrodipicolinate + H2O <=> CoA + N-Succinyl-2-L-amino-6-oxoheptanedioate (R04365, EC 2.3.1.117). Catalysed by 2,3,4,5-tetrahydropyridine-2,6-dicarboxylate N-succinyltransferase: dapD (KPNIH29_04765).
Step 6: N-Succinyl-2-L-amino-6-oxoheptanedioate <=> N-Succinyl-LL-2,6-diaminoheptanedioate. N-Succinyl-LL-2,6-diaminoheptanedioate + 2-Oxoglutarate <=> N-Succinyl-2-L-amino-6-oxoheptanedioate + L-Glutamate (R04475, EC 2.6.1.17). Catalysed by acetylornithine/N-succinyldiaminopimelate aminotransferase: argD (KPNIH29_24240).
Step 7: N-Succinyl-LL-2,6-diaminoheptanedioate <=> LL-2,6-Diaminoheptanedioate. N-Succinyl-LL-2,6-diaminoheptanedioate + H2O <=> Succinate + LL-2,6-Diaminoheptanedioate (R02734, EC 3.5.1.18). Catalysed by succinyl-diaminopimelate desuccinylase: KPNIH29_13475, KPNIH29_19390.
Step 8: LL-2,6-Diaminoheptanedioate <=> meso-2,6-Diaminoheptanedioate (R02735, EC 5.1.1.7). Catalysed by diaminopimelate epimerase: dapF (KPNIH29_00805).
Step 9: meso-2,6-Diaminoheptanedioate <=> L-Lysine. meso-2,6-Diaminoheptanedioate <=> L-Lysine + CO2 (R00451, EC 4.1.1.20). Catalysed by diaminopimelate decarboxylase: KPNIH29_21695.

Methionine biosynthesis, aspartate => homoserine => methionine (module M00017, complete in this genome):
Step 1: L-Aspartate <=> 4-Phospho-L-aspartate. Reaction R00480 (KPNIH29_01310, thrA, metL), as in step 1 of module M00016.
Step 2: 4-Phospho-L-aspartate <=> L-Aspartate 4-semialdehyde. Reaction R02291 (KPNIH29_13695, KPNIH29_24520), as in step 2 of module M00016.
Step 3: L-Aspartate 4-semialdehyde <=> L-Homoserine. L-Homoserine + NAD+ <=> L-Aspartate 4-semialdehyde + NADH + H+ (R01773, EC 1.1.1.3). Catalysed by bifunctional aspartokinase / homoserine dehydrogenase 1: thrA; bifunctional aspartokinase / homoserine dehydrogenase 2: metL. Alternatively: L-Homoserine + NADP+ <=> L-Aspartate 4-semialdehyde + NADPH + H+ (R01775, EC 1.1.1.3). Catalysed by bifunctional aspartokinase / homoserine dehydrogenase 1: thrA; bifunctional aspartokinase / homoserine dehydrogenase 2: metL.
Step 4: L-Homoserine <=> O-Succinyl-L-homoserine. Succinyl-CoA + L-Homoserine <=> CoA + O-Succinyl-L-homoserine (R01777, EC 2.3.1.46). Catalysed by homoserine O-succinyltransferase/O-acetyltransferase: KPNIH29_01255.
Step 5: O-Succinyl-L-homoserine <=> L-Cystathionine. O-Succinyl-L-homoserine + L-Cysteine <=> L-Cystathionine + Succinate (R03260, EC 2.5.1.48). Catalysed by cystathionine gamma-synthase: KPNIH29_00415.
Step 6: From the product of step 3: L-Homoserine <=> O-Phospho-L-homoserine. ATP + L-Homoserine <=> ADP + O-Phospho-L-homoserine (R01771, EC 2.7.1.39). Catalysed by homoserine kinase: KPNIH29_03865.
Step 7: O-Phospho-L-homoserine <=> L-Cystathionine. Reaction R13363.
Step 8: L-Cystathionine <=> L-Homocysteine. L-Cystathionine + H2O <=> L-Homocysteine + Ammonia + Pyruvate (R01286, EC 4.4.1.13). Catalysed by cysteine-S-conjugate beta-lyase: KPNIH29_22620; cysteine-S-conjugate beta-lyase: KPNIH29_11995, KPNIH29_26955.
Step 9: L-Homocysteine <=> L-Methionine. 5-Methyltetrahydrofolate + L-Homocysteine <=> Tetrahydrofolate + L-Methionine (R00946, EC 2.1.1.13). Catalysed by 5-methyltetrahydrofolate--homocysteine methyltransferase: metH (KPNIH29_01280). Alternatively: 5-Methyltetrahydropteroyltri-L-glutamate + L-Homocysteine <=> Tetrahydropteroyltri-L-glutamate + L-Methionine (R04405, EC 2.1.1.14). Catalysed by 5-methyltetrahydropteroyltriglutamate--homocysteine methyltransferase: KPNIH29_00895, KPNIH29_15705.

Cobalamin biosynthesis, cobyrinate a,c-diamide => cobalamin (module M00122, complete in this genome):
Step 1: Cob(II)yrinate a,c diamide <=> Adenosyl cobyrinate a,c diamide. 2 ATP + 2 Cob(II)yrinate a,c diamide + [Reduced NADPH---hemoprotein reductase] <=> 2 Triphosphate + 2 Adenosyl cobyrinate a,c diamide + [Oxidized NADPH---hemoprotein reductase] (R12184, EC 2.5.1.17). Catalysed by cob(I)alamin adenosyltransferase: KPNIH29_22965; cob(I)alamin adenosyltransferase: KPNIH29_11045.
Step 2: Adenosyl cobyrinate a,c diamide <=> Adenosyl cobyrinate hexaamide. Adenosyl cobyrinate a,c diamide + 4 L-Glutamine + 4 ATP + 4 H2O <=> Adenosyl cobyrinate hexaamide + 4 L-Glutamate + 4 Orthophosphate + 4 ADP (R05225, EC 6.3.5.10). Catalysed by adenosylcobyric acid synthase: KPNIH29_21345.
Step 3: Adenosyl cobyrinate hexaamide <=> Adenosyl cobinamide. ATP + Adenosyl cobyrinate hexaamide + (R)-1-Aminopropan-2-ol <=> ADP + Orthophosphate + Adenosyl cobinamide (R07302, EC 6.3.1.10). Catalysed by adenosylcobinamide-phosphate synthase: KPNIH29_21420.
Step 4: Adenosyl cobinamide <=> Adenosyl cobinamide phosphate. Adenosyl cobinamide + ATP <=> Adenosyl cobinamide phosphate + ADP (R05221, EC 2.7.1.156). Catalysed by adenosylcobinamide kinase / adenosylcobinamide-phosphate guanylyltransferase: cobU (KPNIH29_21340). Alternatively: Adenosyl cobinamide + GTP <=> Adenosyl cobinamide phosphate + GDP (R06558, EC 2.7.1.156). Catalysed by adenosylcobinamide kinase / adenosylcobinamide-phosphate guanylyltransferase: cobU.
